Pathway: 2-Oxocarboxylic acid metabolism - Caldicellulosiruptor changbaiensis
KEGG pathway ccha01210
Organism: Caldicellulosiruptor changbaiensis (Prokaryotes > Bacteria > other Bacillota > Caldicellulosiruptor)
Projected from a reference pathway through KEGG orthologs, so not all of it need apply to this organism.
Class: Pathway map

[Valine/isoleucine biosynthesis, pyruvate => valine / 2-oxobutanoate => isoleucine (module M00019, complete in this genome)]
1. Pyruvate => (S)-2-Acetolactate. (S)-2-Acetolactate + CO2 <=> 2 Pyruvate (R00226, EC 2.2.1.6). Catalysed by acetolactate synthase I/II/III large subunit: ilvB (ELD05_02615), ilvB (ELD05_10770); acetolactate synthase I/III small subunit: ilvN (ELD05_02620).
2. (S)-2-Acetolactate <=> 3-Hydroxy-3-methyl-2-oxobutanoic acid (R05071, EC 1.1.1.86). Catalysed by ketol-acid reductoisomerase: ilvC (ELD05_02625).
3. 3-Hydroxy-3-methyl-2-oxobutanoic acid => (R)-2,3-Dihydroxy-3-methylbutanoate. (R)-2,3-Dihydroxy-3-methylbutanoate + NADP+ <=> 3-Hydroxy-3-methyl-2-oxobutanoic acid + NADPH + H+ (R04440, EC 1.1.1.86). Catalysed by ketol-acid reductoisomerase: ilvC.
- Alternative to steps 2-3: (S)-2-Acetolactate => (R)-2,3-Dihydroxy-3-methylbutanoate. (R)-2,3-Dihydroxy-3-methylbutanoate + NADP+ <=> (S)-2-Acetolactate + NADPH + H+ (R04439, EC 1.1.1.86). Catalysed by ketol-acid reductoisomerase: ilvC.
4. (R)-2,3-Dihydroxy-3-methylbutanoate => 3-Methyl-2-oxobutanoic acid. (R)-2,3-Dihydroxy-3-methylbutanoate <=> 3-Methyl-2-oxobutanoic acid + H2O (R04441, EC 4.2.1.9). Catalysed by dihydroxy-acid dehydratase: ilvD (ELD05_10775).
5. 3-Methyl-2-oxobutanoic acid <=> L-Valine. L-Valine + 2-Oxoglutarate <=> 3-Methyl-2-oxobutanoic acid + L-Glutamate (R01214, EC 2.6.1.42). Catalysed by branched-chain amino acid aminotransferase: ilvE (ELD05_10780).
6. New starting compound: 2-Oxobutanoate => (S)-2-Aceto-2-hydroxybutanoate. Pyruvate + 2-Oxobutanoate <=> (S)-2-Aceto-2-hydroxybutanoate + CO2 (R08648, EC 2.2.1.6). Catalysed by acetolactate synthase I/II/III large subunit: ilvB; acetolactate synthase I/III small subunit: ilvN.
7. (S)-2-Aceto-2-hydroxybutanoate <=> (R)-3-Hydroxy-3-methyl-2-oxopentanoate (R05069, EC 1.1.1.86). Catalysed by ketol-acid reductoisomerase: ilvC.
8. (R)-3-Hydroxy-3-methyl-2-oxopentanoate => (R)-2,3-Dihydroxy-3-methylpentanoate. (R)-2,3-Dihydroxy-3-methylpentanoate + NADP+ <=> (R)-3-Hydroxy-3-methyl-2-oxopentanoate + NADPH + H+ (R05068, EC 1.1.1.86). Catalysed by ketol-acid reductoisomerase: ilvC.
9. (R)-2,3-Dihydroxy-3-methylpentanoate => (S)-3-Methyl-2-oxopentanoic acid. (R)-2,3-Dihydroxy-3-methylpentanoate <=> (S)-3-Methyl-2-oxopentanoic acid + H2O (R05070, EC 4.2.1.9). Catalysed by dihydroxy-acid dehydratase: ilvD.
10. (S)-3-Methyl-2-oxopentanoic acid <=> L-Isoleucine. L-Isoleucine + 2-Oxoglutarate <=> (S)-3-Methyl-2-oxopentanoic acid + L-Glutamate (R02199, EC 2.6.1.42). Catalysed by branched-chain amino acid aminotransferase: ilvE.

[Leucine biosynthesis, 2-oxoisovalerate => 2-oxoisocaproate (module M00432, complete in this genome)]
1. 3-Methyl-2-oxobutanoic acid + Acetyl-CoA => alpha-Isopropylmalate. alpha-Isopropylmalate + CoA <=> Acetyl-CoA + 3-Methyl-2-oxobutanoic acid + H2O (R01213, EC 2.3.3.13). Catalysed by 2-isopropylmalate synthase: ELD05_02630, ELD05_02635.
2. alpha-Isopropylmalate => (2R,3S)-3-Isopropylmalate. alpha-Isopropylmalate <=> 2-Isopropylmaleate + H2O (R03968, EC 4.2.1.33). Catalysed by 3-isopropylmalate/(R)-2-methylmalate dehydratase large subunit: leuC (ELD05_03670); 3-isopropylmalate/(R)-2-methylmalate dehydratase small subunit: leuD (ELD05_03675). Then: (2R,3S)-3-Isopropylmalate <=> 2-Isopropylmaleate + H2O (R04001, EC 4.2.1.33). Catalysed by 3-isopropylmalate/(R)-2-methylmalate dehydratase large subunit: leuC; 3-isopropylmalate/(R)-2-methylmalate dehydratase small subunit: leuD.
3. (2R,3S)-3-Isopropylmalate => 4-Methyl-2-oxopentanoate. (2R,3S)-3-Isopropylmalate + NAD+ <=> (2S)-2-Isopropyl-3-oxosuccinate + NADH + H+ (R04426, EC 1.1.1.85). Catalysed by 3-isopropylmalate dehydrogenase: leuB (ELD05_03680). Then: 4-Methyl-2-oxopentanoate + CO2 <=> (2S)-2-Isopropyl-3-oxosuccinate (R01652). Non-enzymatic.

[Citrate cycle, first carbon oxidation, oxaloacetate => 2-oxoglutarate (module M00010, complete in this genome)]
1. Oxaloacetate + Acetyl-CoA => Citrate. Citrate + CoA <=> Acetyl-CoA + H2O + Oxaloacetate (R00351, EC 2.3.3.3). Catalysed by citrate (Re)-synthase: ELD05_11145, ELD05_11265, ELD05_13070.
2. Citrate => Isocitrate. Reaction R01325 then R01900 or R01324. No gene is listed for this step.
3. Isocitrate => 2-Oxoglutarate. Isocitrate + NAD+ <=> 2-Oxoglutarate + CO2 + NADH + H+ (R00709, EC 1.1.1.41). Catalysed by isocitrate dehydrogenase (NAD+): ELD05_11120.

[Ornithine biosynthesis, glutamate => ornithine (module M00028, partly present)]
1. L-Glutamate => N-Acetyl-L-glutamate. Acetyl-CoA + L-Glutamate <=> CoA + N-Acetyl-L-glutamate (R00259, EC 2.3.1.1). Catalysed by N-acetylglutamate synthase: ELD05_03155.
2. N-Acetyl-L-glutamate => N-Acetyl-L-glutamate 5-phosphate. ATP + N-Acetyl-L-glutamate <=> ADP + N-Acetyl-L-glutamate 5-phosphate (R02649, EC 2.7.2.8). Catalysed by acetylglutamate kinase: argB (ELD05_08785).
3. N-Acetyl-L-glutamate 5-phosphate => N-Acetyl-L-glutamate 5-semialdehyde. N-Acetyl-L-glutamate 5-semialdehyde + Orthophosphate + NADP+ <=> N-Acetyl-L-glutamate 5-phosphate + NADPH + H+ (R03443, EC 1.2.1.38). Catalysed by N-acetyl-gamma-glutamyl-phosphate reductase: ELD05_08780.
4. N-Acetyl-L-glutamate 5-semialdehyde => N-Acetylornithine. N-Acetylornithine + 2-Oxoglutarate <=> N-Acetyl-L-glutamate 5-semialdehyde + L-Glutamate (R02283, EC 2.6.1.11). Catalysed by acetylornithine/N-succinyldiaminopimelate aminotransferase: ELD05_09375.
5. N-Acetylornithine => L-Ornithine. Reaction R00669 or R02282. No gene is listed for this step.

[Isoleucine biosynthesis, pyruvate => 2-oxobutanoate (module M00535, partly present)]
1. Pyruvate => (R)-2-Methylmalate. Reaction R07399. No gene is listed for this step.
2. (R)-2-Methylmalate => 2-Methylmaleate. (R)-2-Methylmalate <=> 2-Methylmaleate + H2O (R03896, EC 4.2.1.35). Catalysed by 3-isopropylmalate/(R)-2-methylmalate dehydratase large subunit: leuC; 3-isopropylmalate/(R)-2-methylmalate dehydratase small subunit: leuD.
3. 2-Methylmaleate => D-erythro-3-Methylmalate. 2-Methylmaleate + H2O <=> D-erythro-3-Methylmalate (R03898, EC 4.2.1.35). Catalysed by 3-isopropylmalate/(R)-2-methylmalate dehydratase large subunit: leuC; 3-isopropylmalate/(R)-2-methylmalate dehydratase small subunit: leuD.
4. D-erythro-3-Methylmalate => 2-Oxobutanoate. 2-Oxobutanoate + CO2 + NADH + H+ <=> D-erythro-3-Methylmalate + NAD+ (R00994, EC 1.1.1.85). Catalysed by 3-isopropylmalate dehydrogenase: leuB.

[Further reactions]
- L-Aspartate => 4-Phospho-L-aspartate. ATP + L-Aspartate <=> ADP + 4-Phospho-L-aspartate (R00480, EC 2.7.2.4). Catalysed by aspartate kinase: ELD05_09935.
- 4-Phospho-L-aspartate => L-Aspartate 4-semialdehyde. L-Aspartate 4-semialdehyde + Orthophosphate + NADP+ <=> 4-Phospho-L-aspartate + NADPH + H+ (R02291, EC 1.2.1.11). Catalysed by aspartate-semialdehyde dehydrogenase: ELD05_08510.
- Links 2-Oxoglutarate + L-Phenylalanine and L-Glutamate + Phenylpyruvate. L-Phenylalanine + 2-Oxoglutarate <=> Phenylpyruvate + L-Glutamate (R00694, EC 2.6.1.1). Catalysed by aspartate aminotransferase: ELD05_08545.
- Links 2-Oxoglutarate + L-Tyrosine and L-Glutamate + 3-(4-Hydroxyphenyl)pyruvate. L-Tyrosine + 2-Oxoglutarate <=> 3-(4-Hydroxyphenyl)pyruvate + L-Glutamate (R00734, EC 2.6.1.1). Catalysed by aspartate aminotransferase: ELD05_08545.
- 2-Oxoglutarate => Succinyl-CoA. 2 Reduced ferredoxin + Succinyl-CoA + CO2 + 2 H+ <=> 2 Oxidized ferredoxin + 2-Oxoglutarate + CoA (R01197, EC 1.2.7.11, 1.2.7.3). Catalysed by 2-oxoglutarate/2-oxoacid ferredoxin oxidoreductase subunit alpha: vorB (ELD05_08695); 2-oxoglutarate/2-oxoacid ferredoxin oxidoreductase subunit beta: ELD05_08690; 2-oxoglutarate ferredoxin oxidoreductase subunit delta: ELD05_08700; 2-oxoglutarate ferredoxin oxidoreductase subunit gamma: ELD05_08685.
- 2-Oxoglutarate => Succinyl-CoA. 2-Oxoglutarate + CoA + NAD+ <=> Succinyl-CoA + CO2 + NADH + H+ (R08549, EC 1.2.1.105). Catalysed by dihydrolipoyl dehydrogenase: lpdA (ELD05_10555).
- 2-Oxoadipate => Glutaryl-CoA. 2-Oxoadipate + CoA + NAD+ <=> Glutaryl-CoA + CO2 + NADH + H+ (R01933, EC 1.2.1.-). Catalysed by dihydrolipoyl dehydrogenase: lpdA.
- Pyruvate => Acetyl-CoA. Pyruvate + CoA + NAD+ <=> Acetyl-CoA + CO2 + NADH + H+ (R00209, EC 1.2.1.104). Catalysed by dihydrolipoyl dehydrogenase: lpdA; pyruvate dehydrogenase E2 component (dihydrolipoyllysine-residue acetyltransferase): ELD05_10560.
- Pyruvate => Acetyl-CoA. 2 Reduced ferredoxin + Acetyl-CoA + CO2 + 2 H+ <=> 2 Oxidized ferredoxin + Pyruvate + CoA (R01196, EC 1.2.7.1, 1.2.7.11). Catalysed by pyruvate ferredoxin oxidoreductase alpha subunit: porA (ELD05_04330), ELD05_04860; pyruvate ferredoxin oxidoreductase beta subunit: ELD05_04335; pyruvate ferredoxin oxidoreductase delta subunit: ELD05_04325; pyruvate ferredoxin oxidoreductase gamma subunit: ELD05_04320, ELD05_04855; 2-oxoglutarate/2-oxoacid ferredoxin oxidoreductase subunit alpha: vorB; 2-oxoglutarate/2-oxoacid ferredoxin oxidoreductase subunit beta: ELD05_08690.
- 3-Methyl-2-oxobutanoic acid => 2-Methylpropanoyl-CoA. 3-Methyl-2-oxobutanoic acid + CoA + NAD+ <=> 2-Methylpropanoyl-CoA + CO2 + NADH + H+ (R01210, EC 1.2.1.25). Catalysed by dihydrolipoyl dehydrogenase: lpdA; 2-oxoisovalerate dehydrogenase E1 component: ELD05_10550.
- 2-Oxobutanoate => Propanoyl-CoA. 2 Oxidized ferredoxin + 2-Oxobutanoate + CoA <=> 2 Reduced ferredoxin + Propanoyl-CoA + CO2 + 2 H+ (R01199, EC 1.2.7.1). Catalysed by pyruvate ferredoxin oxidoreductase alpha subunit: porA, ELD05_04860; pyruvate ferredoxin oxidoreductase beta subunit: ELD05_04335; pyruvate ferredoxin oxidoreductase delta subunit: ELD05_04325; pyruvate ferredoxin oxidoreductase gamma subunit: ELD05_04320, ELD05_04855.
- 2-Oxobutanoate <=> (S)-2-Aminobutanoate. (S)-2-Aminobutanoate + 2-Oxoglutarate <=> 2-Oxobutanoate + L-Glutamate (R10991, EC 2.6.1.42). Catalysed by branched-chain amino acid aminotransferase: ilvE.
- (S)-3-Methyl-2-oxopentanoic acid => (S)-2-Methylbutanoyl-CoA. (S)-3-Methyl-2-oxopentanoic acid + CoA + NAD+ <=> (S)-2-Methylbutanoyl-CoA + CO2 + NADH + H+ (R03171, EC 1.2.1.25). Catalysed by dihydrolipoyl dehydrogenase: lpdA; 2-oxoisovalerate dehydrogenase E1 component: ELD05_10550.
- Oxaloacetate <=> L-Aspartate. L-Aspartate + 2-Oxoglutarate <=> Oxaloacetate + L-Glutamate (R00355, EC 2.6.1.1). Catalysed by aspartate aminotransferase: ELD05_08545.
- alpha-Isopropylmalate => (2R,3S)-3-Isopropylmalate. (2R,3S)-3-Isopropylmalate <=> alpha-Isopropylmalate (R10170, EC 4.2.1.33). Catalysed by 3-isopropylmalate/(R)-2-methylmalate dehydratase large subunit: leuC; 3-isopropylmalate/(R)-2-methylmalate dehydratase small subunit: leuD.
- (2R,3S)-3-Isopropylmalate => 4-Methyl-2-oxopentanoate. (2R,3S)-3-Isopropylmalate + NAD+ <=> 4-Methyl-2-oxopentanoate + CO2 + NADH + H+ (R10052, EC 1.1.1.85). Catalysed by 3-isopropylmalate dehydrogenase: leuB.
- 4-Methyl-2-oxopentanoate <=> L-Leucine. L-Leucine + 2-Oxoglutarate <=> 4-Methyl-2-oxopentanoate + L-Glutamate (R01090, EC 2.6.1.42). Catalysed by branched-chain amino acid aminotransferase: ilvE.
- 4-Methyl-2-oxopentanoate => 3-Methylbutanoyl-CoA. 4-Methyl-2-oxopentanoate + CoA + NAD+ <=> 3-Methylbutanoyl-CoA + CO2 + NADH + H+ (R01651, EC 1.2.1.25). Catalysed by dihydrolipoyl dehydrogenase: lpdA; 2-oxoisovalerate dehydrogenase E1 component: ELD05_10550.
- 2-(2'-Methylthio)ethylmalic acid <=> 3-(2'-Methylthio)ethylmalic acid (R08620, EC 4.2.1.170). Catalysed by 3-isopropylmalate/(R)-2-methylmalate dehydratase large subunit: leuC.
- Links 2-Oxo-5-methylthiopentanoic acid and Homomethionine. 2-Oxo-5-methylthiopentanoic acid + L-Amino acid <=> Homomethionine + 2-Oxo acid (R08622, EC 2.6.1.-). Catalysed by branched-chain amino acid aminotransferase: ilvE.
- 2-(3'-Methylthio)propylmalic acid <=> 3-(3'-Methylthio)propylmalic acid (R08624, EC 4.2.1.170). Catalysed by 3-isopropylmalate/(R)-2-methylmalate dehydratase large subunit: leuC.
- Links 2-Oxo-6-methylthiohexanoic acid and Dihomomethionine. 2-Oxo-6-methylthiohexanoic acid + L-Amino acid <=> Dihomomethionine + 2-Oxo acid (R08626, EC 2.6.1.-). Catalysed by branched-chain amino acid aminotransferase: ilvE.
- 2-(4'-Methylthio)butylmalic acid <=> 3-(4'-Methylthio)butylmalic acid (R08628, EC 4.2.1.170). Catalysed by 3-isopropylmalate/(R)-2-methylmalate dehydratase large subunit: leuC.
- 2-(5'-Methylthio)pentylmalic acid <=> 3-(5'-Methylthio)pentylmalic acid (R08634, EC 4.2.1.170). Catalysed by 3-isopropylmalate/(R)-2-methylmalate dehydratase large subunit: leuC.
- 2-(6'-Methylthio)hexylmalic acid <=> 3-(6'-Methylthio)hexylmalic acid (R08641, EC 4.2.1.170). Catalysed by 3-isopropylmalate/(R)-2-methylmalate dehydratase large subunit: leuC.
- 2-(7'-Methylthio)heptylmalic acid <=> 3-(7'-Methylthio)heptylmalic acid (R08645, EC 4.2.1.170). Catalysed by 3-isopropylmalate/(R)-2-methylmalate dehydratase large subunit: leuC.

[Modules complete in this genome]
- Valine/isoleucine biosynthesis, pyruvate => valine / 2-oxobutanoate => isoleucine (M00019)
- Citrate cycle, first carbon oxidation, oxaloacetate => 2-oxoglutarate (M00010)
- Leucine biosynthesis, 2-oxoisovalerate => 2-oxoisocaproate (M00432)
- Pyruvate oxidation, pyruvate => acetyl-CoA (M00307)
